AGORA2 Staphylococcus aureus subsp aureus H19: Fatty acid synthesis
Organism: Staphylococcus aureus subsp aureus H19
124 reactions and 11 genes.

1. 2-methylpropionyl-ACPmalonyl-[acyl-carrier-protein] C-acyltransferase (decarboxylating), EC 2.3.1.41
   2-methylpropionyl-ACP,isobutyryl-ACP + H+ + Malonyl-[acyl-carrier protein] → 4-methyl-3-oxo-pentanoyl-ACP + acyl carrier protein + CO2  (cytosol)
   Genes: SAUG_RS12925 and SAUG_RS12930
   MetaNetX MNXR47568

2. 4-methyl-3-oxo-pentanoyl-ACPNADP+ oxidoreductase, EC 1.1.1.100
   4-methyl-3-oxo-pentanoyl-ACP + H+ + NADPH ⇌ 4-methyl-3-hydroxy-pentanoyl-ACP + NADP+  (cytosol)
   Genes: SAUG_RS14175
   MetaNetX MNXR27684

3. 3-methylbutanoyl-ACPmalonyl-[acyl-carrier-protein] C-acyltransferase (decarboxylating), EC 2.3.1.41
   3-methylbutanoyl-ACP,isovaleryl-ACP + H+ + Malonyl-[acyl-carrier protein] → 5-methyl-3-oxo-hexanoyl-ACP + acyl carrier protein + CO2  (cytosol)
   Genes: SAUG_RS12925 and SAUG_RS12930
   MetaNetX MNXR47561

4. 5-methyl-3-oxo-hexanoyl-ACPNADP+ oxidoreductase, EC 1.1.1.100
   5-methyl-3-oxo-hexanoyl-ACP + H+ + NADPH ⇌ 5-methyl-3-hydroxy-hexanoyl-ACP + NADP+  (cytosol)
   Genes: SAUG_RS14175
   MetaNetX MNXR27659

5. 5-methyl-3-hydroxy-hexanoyl-ACP hydro-lyase, EC 4.2.1.59
   5-methyl-3-hydroxy-hexanoyl-ACP → 5-methyl-trans-hex-2-enoyl-ACP + H2O  (cytosol)
   MetaNetX MNXR27660

6. 5-methyl-trans-hex-2-enoyl-ACPNAD+ oxidoreductase (A-specific), EC 1.3.1.9
   5-methyl-trans-hex-2-enoyl-ACP + H+ + NADH → 5-methyl-hexanoyl-ACP + NAD+  (cytosol)
   Genes: SAUG_RS13060
   MetaNetX MNXR27713

7. 5-methyl-hexanoyl-ACPmalonyl-[acyl-carrier-protein] C-acyltransferase (decarboxylating), EC 2.3.1.41
   5-methyl-hexanoyl-ACP + H+ + Malonyl-[acyl-carrier protein] → 7-methyl-3-oxo-octanoyl-ACP + acyl carrier protein + CO2  (cytosol)
   Genes: SAUG_RS12925 and SAUG_RS12930
   MetaNetX MNXR47562

8. 7-methyl-3-oxo-octanoyl-ACPNADP+ oxidoreductase, EC 1.1.1.100
   7-methyl-3-oxo-octanoyl-ACP + H+ + NADPH ⇌ 7-methyl-3-hydroxy-octanoyl-ACP + NADP+  (cytosol)
   Genes: SAUG_RS14175
   MetaNetX MNXR27663

9. 7-methyl-3-hydroxy-octanoyl-ACP hydro-lyase, EC 4.2.1.59
   7-methyl-3-hydroxy-octanoyl-ACP → 7-methyl-trans-oct-2-enoyl-ACP + H2O  (cytosol)
   MetaNetX MNXR27664

10. 7-methyl-trans-oct-2-enoyl-ACPNAD+ oxidoreductase (A-specific), EC 1.3.1.9
   7-methyl-trans-oct-2-enoyl-ACP + H+ + NADH → 7-methyl-octanoyl-ACP + NAD+  (cytosol)
   Genes: SAUG_RS13060
   MetaNetX MNXR27714

11. 7-methyl-octanoyl-ACPmalonyl-[acyl-carrier-protein] C-acyltransferase (decarboxylating), EC 2.3.1.41
   7-methyl-octanoyl-ACP + H+ + Malonyl-[acyl-carrier protein] → 9-methyl-3-oxo-decanoyl-ACP + acyl carrier protein + CO2  (cytosol)
   Genes: SAUG_RS12925 and SAUG_RS12930
   MetaNetX MNXR47563

12. 9-methyl-3-oxo-decanoyl-ACPNADP+ oxidoreductase, EC 1.1.1.100
   9-methyl-3-oxo-decanoyl-ACP + H+ + NADPH ⇌ 9-methyl-3-hydroxy-decanoyl-ACP + NADP+  (cytosol)
   Genes: SAUG_RS14175
   MetaNetX MNXR27667

13. 9-methyl-3-hydroxy-decanoyl-ACP hydro-lyase, EC 4.2.1.59
   9-methyl-3-hydroxy-decanoyl-ACP → 9-methyl-trans-dec-2-enoyl-ACP + H2O  (cytosol)
   MetaNetX MNXR27668

14. 9-methyl-trans-dec-2-enoyl-ACPNAD+ oxidoreductase (A-specific), EC 1.3.1.9
   9-methyl-trans-dec-2-enoyl-ACP + H+ + NADH → 9-methyl-decanoyl-ACP + NAD+  (cytosol)
   Genes: SAUG_RS13060
   MetaNetX MNXR27715

15. 9-methyl-decanoyl-ACPmalonyl-[acyl-carrier-protein] C-acyltransferase (decarboxylating), EC 2.3.1.41
   9-methyl-decanoyl-ACP + H+ + Malonyl-[acyl-carrier protein] → 11-methyl-3-oxo-dodecanoyl-ACP + acyl carrier protein + CO2  (cytosol)
   Genes: SAUG_RS12930 and SAUG_RS12925
   MetaNetX MNXR47564

16. 11-methyl-3-oxo-dodecanoyl-ACPNADP+ oxidoreductase, EC 1.1.1.100
   11-methyl-3-oxo-dodecanoyl-ACP + H+ + NADPH ⇌ 11-methyl-3-hydroxy-dodecanoyl-ACP + NADP+  (cytosol)
   Genes: SAUG_RS14175
   MetaNetX MNXR27671

17. 11-methyl-3-hydroxy-dodecanoyl-ACP hydro-lyase, EC 4.2.1.59
   11-methyl-3-hydroxy-dodecanoyl-ACP → 11-methyl-trans-dodec-2-enoyl-ACP + H2O  (cytosol)
   MetaNetX MNXR27672

18. 11-methyl-trans-dodec-2-enoyl-ACPNAD+ oxidoreductase (A-specific), EC 1.3.1.9
   11-methyl-trans-dodec-2-enoyl-ACP + H+ + NADH → 11-methyl-dodecanoyl-ACP + NAD+  (cytosol)
   Genes: SAUG_RS13060
   MetaNetX MNXR27716

19. 11-methyl-dodecanoyl-ACPmalonyl-[acyl-carrier-protein] C-acyltransferase (decarboxylating), EC 2.3.1.41
   11-methyl-dodecanoyl-ACP + H+ + Malonyl-[acyl-carrier protein] → 13-methyl-3-oxo-tetra-decanoyl-ACP + acyl carrier protein + CO2  (cytosol)
   Genes: SAUG_RS12925 and SAUG_RS12930
   MetaNetX MNXR47565

20. 13-methyl-3-oxo-tetra-decanoyl-ACPNADP+ oxidoreductase, EC 1.1.1.100
   13-methyl-3-oxo-tetra-decanoyl-ACP + H+ + NADPH ⇌ 13-methyl-3-hydroxy-tetra-decanoyl-ACP + NADP+  (cytosol)
   Genes: SAUG_RS14175
   MetaNetX MNXR27675

21. 13-methyl-3-hydroxy-tetra-decanoyl-ACP hydro-lyase, EC 4.2.1.59
   13-methyl-3-hydroxy-tetra-decanoyl-ACP → 13-methyl-trans-tetra-dec-2-enoyl-ACP + H2O  (cytosol)
   MetaNetX MNXR27676

22. 13-methyl-trans-tetra-dec-2-enoyl-ACPNAD+ oxidoreductase (A-specific), EC 1.3.1.9
   13-methyl-trans-tetra-dec-2-enoyl-ACP + H+ + NADH → 13-methyl-tetra-decanoyl-ACP + NAD+  (cytosol)
   Genes: SAUG_RS13060
   MetaNetX MNXR27717

23. 13-methyl-tetra-decanoyl-ACPmalonyl-[acyl-carrier-protein] C-acyltransferase (decarboxylating), EC 2.3.1.41
   13-methyl-tetra-decanoyl-ACP + H+ + Malonyl-[acyl-carrier protein] → 15-methyl-3-oxo-hexa-decanoyl-ACP + acyl carrier protein + CO2  (cytosol)
   Genes: SAUG_RS12930 and SAUG_RS12925
   MetaNetX MNXR47566

24. 15-methyl-3-oxo-hexa-decanoyl-ACPNADP+ oxidoreductase, EC 1.1.1.100
   15-methyl-3-oxo-hexa-decanoyl-ACP + H+ + NADPH ⇌ 15-methyl-3-hydroxy-hexa-decanoyl-ACP + NADP+  (cytosol)
   Genes: SAUG_RS14175
   MetaNetX MNXR27679

25. 15-methyl-3-hydroxy-hexa-decanoyl-ACP hydro-lyase, EC 4.2.1.59
   15-methyl-3-hydroxy-hexa-decanoyl-ACP → 15-methyl-trans-hexa-dec-2-enoyl-ACP + H2O  (cytosol)
   MetaNetX MNXR27680

26. 15-methyl-trans-hexa-dec-2-enoyl-ACPNAD+ oxidoreductase (A-specific), EC 1.3.1.9
   15-methyl-trans-hexa-dec-2-enoyl-ACP + H+ + NADH → 15-methyl-hexa-decanoyl-ACP + NAD+  (cytosol)
   Genes: SAUG_RS13060
   MetaNetX MNXR27718

27. 4-methyl-3-oxo-hexanoyl-ACPmalonyl-[acyl-carrier-protein] C-acyltransferase (decarboxylating), EC 2.3.1.41
   2-methylbutanoyl-ACP,2-methylbutyryl-ACP + H+ + Malonyl-[acyl-carrier protein] → 4-methyl-3-oxo-hexanoyl-ACP + acyl carrier protein + CO2  (cytosol)
   Genes: SAUG_RS12925 and SAUG_RS12930
   MetaNetX MNXR47554

28. 4-methyl-3-oxo-hexanoyl-ACPNADP+ oxidoreductase, EC 1.1.1.100
   4-methyl-3-oxo-hexanoyl-ACP + H+ + NADPH ⇌ 4-methyl-3-hydroxy-hexanoyl-ACP + NADP+  (cytosol)
   Genes: SAUG_RS14175
   MetaNetX MNXR27634

29. 4-methyl-3-hydroxy-hexanoyl-ACP hydro-lyase, EC 4.2.1.59
   4-methyl-3-hydroxy-hexanoyl-ACP → 4-methyl-trans-hex-2-enoyl-ACP + H2O  (cytosol)
   MetaNetX MNXR27635

30. 4-methyl-trans-hex-2-enoyl-ACPNAD+ oxidoreductase (A-specific), EC 1.3.1.9
   4-methyl-trans-hex-2-enoyl-ACP + H+ + NADH → 4-methyl-hexanoyl-ACP + NAD+  (cytosol)
   Genes: SAUG_RS13060
   MetaNetX MNXR27707

31. 4-methyl-hexanoyl-ACPmalonyl-[acyl-carrier-protein] C-acyltransferase (decarboxylating), EC 2.3.1.41
   4-methyl-hexanoyl-ACP + H+ + Malonyl-[acyl-carrier protein] → 6-methyl-3-oxo-octanoyl-ACP + acyl carrier protein + CO2  (cytosol)
   Genes: SAUG_RS12925 and SAUG_RS12930
   MetaNetX MNXR47555

32. 6-methyl-3-oxo-octanoyl-ACPNADP+ oxidoreductase, EC 1.1.1.100
   6-methyl-3-oxo-octanoyl-ACP + H+ + NADPH ⇌ 6-methyl-3-hydroxy-octanoyl-ACP + NADP+  (cytosol)
   Genes: SAUG_RS14175
   MetaNetX MNXR27638

33. 6-methyl-3-hydroxy-octanoyl-ACP hydro-lyase, EC 4.2.1.59
   6-methyl-3-hydroxy-octanoyl-ACP → 6-methyl-trans-oct-2-enoyl-ACP + H2O  (cytosol)
   MetaNetX MNXR27639

34. 6-methyl-trans-oct-2-enoyl-ACPNAD+ oxidoreductase (A-specific), EC 1.3.1.9
   6-methyl-trans-oct-2-enoyl-ACP + H+ + NADH → 6-methyl-octanoyl-ACP + NAD+  (cytosol)
   Genes: SAUG_RS13060
   MetaNetX MNXR27708

35. 6-methyl-octanoyl-ACPmalonyl-[acyl-carrier-protein] C-acyltransferase (decarboxylating), EC 2.3.1.41
   6-methyl-octanoyl-ACP + H+ + Malonyl-[acyl-carrier protein] → 8-methyl-3-oxo-decanoyl-ACP + acyl carrier protein + CO2  (cytosol)
   Genes: SAUG_RS12925 and SAUG_RS12930
   MetaNetX MNXR47556

36. 8-methyl-3-oxo-decanoyl-ACPNADP+ oxidoreductase, EC 1.1.1.100
   8-methyl-3-oxo-decanoyl-ACP + H+ + NADPH ⇌ 8-methyl-3-hydroxy-decanoyl-ACP + NADP+  (cytosol)
   Genes: SAUG_RS14175
   MetaNetX MNXR27642

37. 8-methyl-3-hydroxy-decanoyl-ACP hydro-lyase, EC 4.2.1.59
   8-methyl-3-hydroxy-decanoyl-ACP → 8-methyl-trans-dec-2-enoyl-ACP + H2O  (cytosol)
   MetaNetX MNXR27643

38. 8-methyl-trans-dec-2-enoyl-ACPNAD+ oxidoreductase (A-specific), EC 1.3.1.9
   8-methyl-trans-dec-2-enoyl-ACP + H+ + NADH → 8-methyl-decanoyl-ACP + NAD+  (cytosol)
   Genes: SAUG_RS13060
   MetaNetX MNXR27709

39. 8-methyl-decanoyl-ACPmalonyl-[acyl-carrier-protein] C-acyltransferase (decarboxylating), EC 2.3.1.41
   8-methyl-decanoyl-ACP + H+ + Malonyl-[acyl-carrier protein] → 10-methyl-3-oxo-dodecanoyl-ACP + acyl carrier protein + CO2  (cytosol)
   Genes: SAUG_RS12930 and SAUG_RS12925
   MetaNetX MNXR47557

40. 10-methyl-3-oxo-dodecanoyl-ACPNADP+ oxidoreductase, EC 1.1.1.100
   10-methyl-3-oxo-dodecanoyl-ACP + H+ + NADPH ⇌ 10-methyl-3-hydroxy-dodecanoyl-ACP + NADP+  (cytosol)
   Genes: SAUG_RS14175
   MetaNetX MNXR27646

41. 10-methyl-3-hydroxy-dodecanoyl-ACP hydro-lyase, EC 4.2.1.59
   10-methyl-3-hydroxy-dodecanoyl-ACP → 10-methyl-trans-dodec-2-enoyl-ACP + H2O  (cytosol)
   MetaNetX MNXR27647

42. 10-methyl-trans-dodec-2-enoyl-ACPNAD+ oxidoreductase (A-specific), EC 1.3.1.9
   10-methyl-trans-dodec-2-enoyl-ACP + H+ + NADH → 10-methyl-dodecanoyl-ACP + NAD+  (cytosol)
   Genes: SAUG_RS13060
   MetaNetX MNXR27710

43. 10-methyl-dodecanoyl-ACPmalonyl-[acyl-carrier-protein] C-acyltransferase (decarboxylating), EC 2.3.1.41
   10-methyl-dodecanoyl-ACP + H+ + Malonyl-[acyl-carrier protein] → 12-methyl-3-oxo-tetra-decanoyl-ACP + acyl carrier protein + CO2  (cytosol)
   Genes: SAUG_RS12930 and SAUG_RS12925
   MetaNetX MNXR47558

44. 12-methyl-3-oxo-tetra-decanoyl-ACPNADP+ oxidoreductase, EC 1.1.1.100
   12-methyl-3-oxo-tetra-decanoyl-ACP + H+ + NADPH ⇌ 12-methyl-3-hydroxy-tetra-decanoyl-ACP + NADP+  (cytosol)
   Genes: SAUG_RS14175
   MetaNetX MNXR27650

45. 12-methyl-3-hydroxy-tetra-decanoyl-ACP hydro-lyase, EC 4.2.1.59
   12-methyl-3-hydroxy-tetra-decanoyl-ACP → 12-methyl-trans-tetra-dec-2-enoyl-ACP + H2O  (cytosol)
   MetaNetX MNXR27651

46. 12-methyl-trans-tetra-dec-2-enoyl-ACPNAD+ oxidoreductase (A-specific), EC 1.3.1.9
   12-methyl-trans-tetra-dec-2-enoyl-ACP + H+ + NADH → 12-methyl-tetra-decanoyl-ACP + NAD+  (cytosol)
   Genes: SAUG_RS13060
   MetaNetX MNXR27711

47. 12-methyl-tetra-decanoyl-ACPmalonyl-[acyl-carrier-protein] C-acyltransferase (decarboxylating), EC 2.3.1.41
   12-methyl-tetra-decanoyl-ACP + H+ + Malonyl-[acyl-carrier protein] → 14-methyl-3-oxo-hexa-decanoyl-ACP + acyl carrier protein + CO2  (cytosol)
   Genes: SAUG_RS12930 and SAUG_RS12925
   MetaNetX MNXR47559

48. 14-methyl-3-oxo-hexa-decanoyl-ACPNADP+ oxidoreductase, EC 1.1.1.100
   14-methyl-3-oxo-hexa-decanoyl-ACP + H+ + NADPH ⇌ 14-methyl-3-hydroxy-hexa-decanoyl-ACP + NADP+  (cytosol)
   Genes: SAUG_RS14175
   MetaNetX MNXR27654

49. 14-methyl-3-hydroxy-hexa-decanoyl-ACP hydro-lyase, EC 4.2.1.59
   14-methyl-3-hydroxy-hexa-decanoyl-ACP → 14-methyl-trans-hexa-dec-2-enoyl-ACP + H2O  (cytosol)
   MetaNetX MNXR27655

50. 14-methyl-trans-hexa-dec-2-enoyl-ACPNAD+ oxidoreductase (A-specific), EC 1.3.1.9
   14-methyl-trans-hexa-dec-2-enoyl-ACP + H+ + NADH → 14-methyl-hexa-decanoyl-ACP + NAD+  (cytosol)
   Genes: SAUG_RS13060
   MetaNetX MNXR27712

51. acyl-CoA dehydrogenase (octanoyl-CoA), reversed, EC 1.3.8.7, 1.3.8.8
   H+ + NADH + trans-Oct-2-enoyl-CoA → NAD+ + Octanoyl-CoA (n-C8:0CoA)  (cytosol)
   Genes: SAUG_RS06375 or SAUG_RS09240
   MetaNetX MNXR415

52. acyl-CoA dehydrogenase (decanoyl-CoA), reversed, EC 1.3.8.7, 1.3.8.8
   trans-Dec-2-enoyl-CoA + H+ + NADH → Decanoyl-CoA (n-C10:0CoA) + NAD+  (cytosol)
   Genes: SAUG_RS09240 or SAUG_RS06375
   MetaNetX MNXR417

53. acyl-CoA dehydrogenase (dodecanoyl-CoA), reversed, EC 1.3.8.7, 1.3.8.8
   trans-Dodec-2-enoyl-CoA + H+ + NADH → Dodecanoyl-CoA (n-C12:0CoA) + NAD+  (cytosol)
   Genes: SAUG_RS06375 or SAUG_RS09240
   MetaNetX MNXR419

54. acyl-CoA dehydrogenase (tetradecanoyl-CoA), reversed, EC 1.3.8.7, 1.3.8.8
   H+ + NADH + trans-Tetradec-2-enoyl-CoA → NAD+ + Tetradecanoyl-CoA (n-C14:0CoA)  (cytosol)
   Genes: SAUG_RS06375 or SAUG_RS09240
   MetaNetX MNXR421

55. acyl-CoA dehydrogenase (hexadecanoyl-CoA), irreversible, EC 1.3.8.7, 1.3.8.8
   H+ + trans-Hexadec-2-enoyl-CoA + NADH → NAD+ + Palmitoyl-CoA (n-C16:0CoA)  (cytosol)
   Genes: SAUG_RS09240 or SAUG_RS06375
   MetaNetX MNXR423

56. 10-methyl-trans-undec-2-enoyl-ACPNAD+ oxidoreductase (A-specific), EC 1.3.1.9
   10-methyl-trans-undec-2-enoyl-ACP + H+ + NADH → 10-methyl-undecanoyl-ACP + NAD+  (cytosol)
   Genes: SAUG_RS13060
   MetaNetX MNXR27722

57. 10-methyl-undecanoyl-ACPmalonyl-[acyl-carrier-protein] C-acyltransferase (decarboxylating), EC 2.3.1.41
   10-methyl-undecanoyl-ACP + H+ + Malonyl-[acyl-carrier protein] → 12-methyl-3-oxo-tridecanoyl-ACP + acyl carrier protein + CO2  (cytosol)
   Genes: SAUG_RS12930 and SAUG_RS12925
   MetaNetX MNXR47572

58. 12-methyl-3-oxo-tridecanoyl-ACPNADP+ oxidoreductase, EC 1.1.1.100
   12-methyl-3-oxo-tridecanoyl-ACP + H+ + NADPH ⇌ 12-methyl-3-hydroxy-tridecanoyl-ACP + NADP+  (cytosol)
   Genes: SAUG_RS14175
   MetaNetX MNXR27700

59. 12-methyl-trans-tridec-2-enoyl-ACPNAD+ oxidoreductase (A-specific), EC 1.3.1.9
   12-methyl-trans-tridec-2-enoyl-ACP + H+ + NADH → 12-methyl-tridecanoyl-ACP + NAD+  (cytosol)
   Genes: SAUG_RS13060
   MetaNetX MNXR27723

60. 12-methyl-tridecanoyl-ACPmalonyl-[acyl-carrier-protein] C-acyltransferase (decarboxylating), EC 2.3.1.41
   12-methyl-tridecanoyl-ACP + H+ + Malonyl-[acyl-carrier protein] → 14-methyl-3-oxo-pentadecanoyl-ACP + acyl carrier protein + CO2  (cytosol)
   Genes: SAUG_RS12925 and SAUG_RS12930
   MetaNetX MNXR47573

61. 14-methyl-3-oxo-pentadecanoyl-ACPNADP+ oxidoreductase, EC 1.1.1.100
   14-methyl-3-oxo-pentadecanoyl-ACP + H+ + NADPH ⇌ 14-methyl-3-hydroxy-pentadecanoyl-ACP + NADP+  (cytosol)
   Genes: SAUG_RS14175
   MetaNetX MNXR27704

62. 14-methyl-trans-pentadec-2-enoyl-ACPNAD+ oxidoreductase (A-specific), EC 1.3.1.9
   14-methyl-trans-pentadec-2-enoyl-ACP + H+ + NADH → 14-methyl-pentadecanoyl-ACP + NAD+  (cytosol)
   Genes: SAUG_RS13060
   MetaNetX MNXR27724

63. 4-methyl-trans-pent-2-enoyl-ACPNAD+ oxidoreductase (A-specific), EC 1.3.1.9
   4-methyl-trans-pent-2-enoyl-ACP + H+ + NADH → 4-methyl-pentanoyl-ACP + NAD+  (cytosol)
   Genes: SAUG_RS13060
   MetaNetX MNXR27719

64. 4-methyl-pentanoyl-ACPmalonyl-[acyl-carrier-protein] C-acyltransferase (decarboxylating), EC 2.3.1.41
   4-methyl-pentanoyl-ACP + H+ + Malonyl-[acyl-carrier protein] → 6-methyl-3-oxo-heptanoyl-ACP + acyl carrier protein + CO2  (cytosol)
   Genes: SAUG_RS12925 and SAUG_RS12930
   MetaNetX MNXR47569

65. 6-methyl-3-oxo-heptanoyl-ACPNADP+ oxidoreductase, EC 1.1.1.100
   6-methyl-3-oxo-heptanoyl-ACP + H+ + NADPH ⇌ 6-methyl-3-hydroxy-heptanoyl-ACP + NADP+  (cytosol)
   Genes: SAUG_RS14175
   MetaNetX MNXR27688

66. 6-methyl-trans-hept-2-enoyl-ACPNAD+ oxidoreductase (A-specific), EC 1.3.1.9
   6-methyl-trans-hept-2-enoyl-ACP + H+ + NADH → 6-methyl-heptanoyl-ACP + NAD+  (cytosol)
   Genes: SAUG_RS13060
   MetaNetX MNXR27720

67. 6-methyl-heptanoyl-ACPmalonyl-[acyl-carrier-protein] C-acyltransferase (decarboxylating), EC 2.3.1.41
   6-methyl-heptanoyl-ACP + H+ + Malonyl-[acyl-carrier protein] → 8-methyl-3-oxo-nonanoyl-ACP + acyl carrier protein + CO2  (cytosol)
   Genes: SAUG_RS12930 and SAUG_RS12925
   MetaNetX MNXR47570

68. 8-methyl-3-oxo-nonanoyl-ACPNADP+ oxidoreductase, EC 1.1.1.100
   8-methyl-3-oxo-nonanoyl-ACP + H+ + NADPH ⇌ 8-methyl-3-hydroxy-nonanoyl-ACP + NADP+  (cytosol)
   Genes: SAUG_RS14175
   MetaNetX MNXR27692

69. 8-methyl-trans-non-2-enoyl-ACPNAD+ oxidoreductase (A-specific), EC 1.3.1.9
   8-methyl-trans-non-2-enoyl-ACP + H+ + NADH → 8-methyl-nonanoyl-ACP + NAD+  (cytosol)
   Genes: SAUG_RS13060
   MetaNetX MNXR27721

70. 8-methyl-nonanoyl-ACPmalonyl-[acyl-carrier-protein] C-acyltransferase (decarboxylating), EC 2.3.1.41
   8-methyl-nonanoyl-ACP + H+ + Malonyl-[acyl-carrier protein] → 10-methyl-3-oxo-undecanoyl-ACP + acyl carrier protein + CO2  (cytosol)
   Genes: SAUG_RS12930 and SAUG_RS12925
   MetaNetX MNXR47571

71. 10-methyl-3-oxo-undecanoyl-ACPNADP+ oxidoreductase, EC 1.1.1.100
   10-methyl-3-oxo-undecanoyl-ACP + H+ + NADPH ⇌ 10-methyl-3-hydroxy-undecanoyl-ACP + NADP+  (cytosol)
   Genes: SAUG_RS14175
   MetaNetX MNXR27696

72. 2-Methylprop-2-enoyl-CoA (2-Methylbut-2-enoyl-CoA), EC 4.2.1.17
   2-methylcrotonoyl-CoA(4-) + H2O ⇌ (2S,3S)-3-hydroxy-2-methylbutanoyl-CoA(4-)  (cytosol)
   Genes: SAUG_RS09490
   MetaNetX MNXR1873

73. 3-hydroxyacyl-CoA dehydrogenase (2-Methylacetoacetyl-CoA), EC 1.1.1.35
   (2S,3S)-3-hydroxy-2-methylbutanoyl-CoA(4-) + NAD+ ⇌ 2-methylacetoacetyl-CoA(4-) + H+ + NADH  (cytosol)
   Genes: (SAUG_RS09490 or SAUG_RS06705) and SAUG_RS09490
   MetaNetX MNXR2909

74. Fatty-Acid- Coenzyme A Ligase (Tetradecanoate), EC 6.2.1.3
   ATP + CoA + tetradecanoate (n-C14:0) → AMP + Diphosphate + Tetradecanoyl-CoA (n-C14:0CoA)  (cytosol)
   Genes: SAUG_RS09250 or SAUG_RS09500 or SAUG_RS11240

75. C160 Fatty Acid Activation, EC 6.2.1.3
   ATP + CoA + Hexadecanoate (n-C16:0) → AMP + Palmitoyl-CoA (n-C16:0CoA) + Diphosphate  (cytosol)
   Genes: SAUG_RS09250 or SAUG_RS11240 or SAUG_RS09500

76. Fatty-Acid- Coenzyme A Ligase (Hexadecenoate)
   ATP + CoA + Hexadecenoate (n-C16:1) ⇌ AMP + Hexadecenoyl-CoA (n-C16:1CoA) + Diphosphate  (cytosol)
   Genes: SAUG_RS09250 or SAUG_RS11240 or SAUG_RS09500
   MetaNetX MNXR99156

77. C180 Fatty Acid Activation, EC 6.2.1.3
   ATP + CoA + octadecanoate (n-C18:0) → AMP + Diphosphate + Stearoyl-CoA (n-C18:0CoA)  (cytosol)
   Genes: SAUG_RS09250 or SAUG_RS09500 or SAUG_RS11240

78. C181 Fatty Acid Activation, EC 6.2.1.3
   ATP + CoA + octadecenoate (n-C18:1) → AMP + Octadecenoyl-CoA (n-C18:1CoA) + Diphosphate  (cytosol)
   Genes: SAUG_RS09500 or SAUG_RS11240 or SAUG_RS09250

79. fatty-acid--CoA ligase (ANTEISO15), EC 6.2.1.3
   ATP + CoA + Fatty acid (Anteiso-C15:0) ⇌ fa4coa,Anteiso-C15:0 CoA Anteisopentadecanoyl-CoA + AMP + Diphosphate  (cytosol)
   Genes: SAUG_RS09500 or SAUG_RS11240 or SAUG_RS09250
   MetaNetX MNXR27602

80. fatty-acid--CoA ligase (ANTEISO17), EC 6.2.1.3
   ATP + CoA + Fatty acid (Anteiso-C17:0) ⇌ fa12coa,Anteiso-C17:0 CoA Anteisoheptadecanoyl-CoA + AMP + Diphosphate  (cytosol)
   Genes: SAUG_RS11240 or SAUG_RS09500 or SAUG_RS09250
   MetaNetX MNXR27605

81. fatty-acid--CoA ligase (ISO14), EC 6.2.1.3
   ATP + CoA + Fatty acid (Iso-C14:0) ⇌ AMP + fa1coa,Iso-C14:0 CoA Isotetradecanoyl-CoA + Diphosphate  (cytosol)
   Genes: SAUG_RS09250 or SAUG_RS11240 or SAUG_RS09500
   MetaNetX MNXR27601

82. fatty-acid--CoA ligase (ISO15), EC 6.2.1.3
   ATP + CoA + Fatty acid (Iso-C15:0) ⇌ AMP + fa3coa,Iso-C15:0 CoA Isopentadecanoyl-CoA + Diphosphate  (cytosol)
   Genes: SAUG_RS09250 or SAUG_RS09500 or SAUG_RS11240
   MetaNetX MNXR27603

83. fatty-acid--CoA ligase (ISO16), EC 6.2.1.3
   ATP + CoA + Fatty acid (iso-C16:0) ⇌ AMP + fa6coa,Iso-C16:0 CoA Isohexadecanoyl-CoA + Diphosphate  (cytosol)
   Genes: SAUG_RS09500 or SAUG_RS11240 or SAUG_RS09250
   MetaNetX MNXR27604

84. fatty-acid--CoA ligase (ISO17), EC 6.2.1.3
   ATP + CoA + Fatty acid (Iso-C17:0) ⇌ AMP + fa11coa, Iso-C17:0 CoA Isoheptadecanoyl-CoA + Diphosphate  (cytosol)
   Genes: SAUG_RS09250 or SAUG_RS09500 or SAUG_RS11240
   MetaNetX MNXR27606

85. 3-hydroxyacyl-CoA dehydrogenase (acetoacetyl-CoA), EC 1.1.1.35
   Acetoacetyl-CoA + H+ + NADH ⇌ (S)-3-hydroxybutanoyl-CoA(4-) + NAD+  (cytosol)
   Genes: (SAUG_RS09490 or SAUG_RS06705) and SAUG_RS09490
   MetaNetX MNXR2899

86. 3-hydroxyacyl-CoA dehydrogenase (3-oxohexanoyl-CoA), EC 1.1.1.35
   3-Oxohexanoyl-CoA + H+ + NADH ⇌ (S)-3-Hydroxyhexanoyl-CoA + NAD+  (cytosol)
   Genes: (SAUG_RS09490 or SAUG_RS06705) and SAUG_RS09490
   MetaNetX MNXR2901

87. 3-hydroxyacyl-CoA dehydrogenase (3-oxooctanoyl-CoA), EC 1.1.1.35
   3-Oxooctanoyl-CoA + H+ + NADH ⇌ (S)-3-Hydroxyoctanoyl-CoA + NAD+  (cytosol)
   Genes: (SAUG_RS06705 or SAUG_RS09490) and SAUG_RS09490
   MetaNetX MNXR2902

88. 3-hydroxyacyl-CoA dehydrogenase (3-oxodecanoyl-CoA), EC 1.1.1.35
   3-Oxodecanoyl-CoA + H+ + NADH ⇌ (S)-3-Hydroxydecanoyl-CoA + NAD+  (cytosol)
   Genes: SAUG_RS09490 and (SAUG_RS06705 or SAUG_RS09490)
   MetaNetX MNXR2903

89. 3-hydroxyacyl-CoA dehydrogenase (3-oxododecanoyl-CoA), EC 1.1.1.35
   3-Oxododecanoyl-CoA + H+ + NADH ⇌ (S)-3-Hydroxydodecanoyl-CoA + NAD+  (cytosol)
   Genes: SAUG_RS09490 and (SAUG_RS09490 or SAUG_RS06705)
   MetaNetX MNXR2904

90. 3-hydroxyacyl-CoA dehydrogenase (3-oxotetradecanoyl-CoA), EC 1.1.1.35
   3-Oxotetradecanoyl-CoA + H+ + NADH ⇌ (S)-3-Hydroxytetradecanoyl-CoA + NAD+  (cytosol)
   Genes: (SAUG_RS09490 or SAUG_RS06705) and SAUG_RS09490
   MetaNetX MNXR2905

91. 3-hydroxyacyl-CoA dehydrogenase (3-oxohexadecanoyl-CoA), EC 1.1.1.35
   3-oxopalmitoyl-CoA(4-) + H+ + NADH ⇌ (S)-3-Hydroxyhexadecanoyl-CoA + NAD+  (cytosol)
   Genes: (SAUG_RS06705 or SAUG_RS09490) and SAUG_RS09490
   MetaNetX MNXR2906

92. 3-hydroxyadipyl-CoA dehydrogenase (NADH), EC 1.1.1.35
   (3S)-3-Hydroxyadipyl-CoA + NAD+ → H+ + NADH + 3-Oxoadipyl-CoA  (cytosol)
   Genes: (SAUG_RS09490 or SAUG_RS06705) and SAUG_RS09490
   MetaNetX MNXR60328

93. beta-ketoacyl-ACP synthase, EC 2.3.1.41
   Acetyl-ACP + H+ + Malonyl-[acyl-carrier protein] → acyl carrier protein + Acetoacetyl-ACP + CO2  (cytosol)
   Genes: SAUG_RS12925 and SAUG_RS12930
   MetaNetX MNXR83172

94. 3-oxoacyl-[acyl-carrier-protein] reductase (n-C4:0), EC 1.1.1.100
   Acetoacetyl-ACP + H+ + NADPH ⇌ (3R)-3-Hydroxyacyl-[acyl-carrier protein] + NADP+  (cytosol)
   Genes: SAUG_RS14175
   MetaNetX MNXR74285

95. 3-hydroxyacyl-[acyl-carrier-protein] dehydratase (n-C4:0), EC 4.2.1.59
   (3R)-3-Hydroxyacyl-[acyl-carrier protein] → But-2-enoyl-[acyl-carrier protein] + H2O  (cytosol)
   MetaNetX MNXR71008

96. enoyl-[acyl-carrier-protein] reductase (NADH) (n-C4:0), EC 1.3.1.9
   But-2-enoyl-[acyl-carrier protein] + H+ + NADH → Butyryl-ACP (n-C4:0ACP) + NAD+  (cytosol)
   Genes: SAUG_RS13060

97. 3-oxoacyl-[acyl-carrier-protein] synthase (n-C6:0), EC 2.3.1.41
   Butyryl-ACP (n-C4:0ACP) + H+ + Malonyl-[acyl-carrier protein] → 3-Oxohexanoyl-[acyl-carrier protein] + acyl carrier protein + CO2  (cytosol)
   Genes: SAUG_RS12930 and SAUG_RS12925
   MetaNetX MNXR81385

98. 3-oxoacyl-[acyl-carrier-protein] reductase (n-C6:0), EC 1.1.1.100
   3-Oxohexanoyl-[acyl-carrier protein] + H+ + NADPH ⇌ (R)-3-Hydroxyhexanoyl-[acyl-carrier protein] + NADP+  (cytosol)
   Genes: SAUG_RS14175
   MetaNetX MNXR68190

99. 3-hydroxyacyl-[acyl-carrier-protein] dehydratase (n-C6:0), EC 4.2.1.59
   (R)-3-Hydroxyhexanoyl-[acyl-carrier protein] → H2O + trans-Hex-2-enoyl-[acyl-carrier protein]  (cytosol)
   MetaNetX MNXR68177

100. enoyl-[acyl-carrier-protein] reductase (NADH) (n-C6:0), EC 1.3.1.9
   H+ + NADH + trans-Hex-2-enoyl-[acyl-carrier protein] → Hexanoyl-ACP (n-C6:0ACP) + NAD+  (cytosol)
   Genes: SAUG_RS13060
   MetaNetX MNXR68780

101. 3-oxoacyl-[acyl-carrier-protein] synthase (n-C8:0), EC 2.3.1.41
   H+ + Hexanoyl-ACP (n-C6:0ACP) + Malonyl-[acyl-carrier protein] → 3-Oxooctanoyl-[acyl-carrier protein] + acyl carrier protein + CO2  (cytosol)
   Genes: SAUG_RS12930 and SAUG_RS12925
   MetaNetX MNXR81386

102. 3-oxoacyl-[acyl-carrier-protein] reductase (n-C8:0), EC 1.1.1.100
   3-Oxooctanoyl-[acyl-carrier protein] + H+ + NADPH ⇌ (R)-3-Hydroxyoctanoyl-[acyl-carrier protein] + NADP+  (cytosol)
   Genes: SAUG_RS14175
   MetaNetX MNXR68191

103. 3-hydroxyacyl-[acyl-carrier-protein] dehydratase (n-C8:0), EC 4.2.1.59
   (R)-3-Hydroxyoctanoyl-[acyl-carrier protein] → H2O + trans-Oct-2-enoyl-[acyl-carrier protein]  (cytosol)
   MetaNetX MNXR68178

104. enoyl-[acyl-carrier-protein] reductase (NADH) (n-C8:0), EC 1.3.1.9
   H+ + NADH + trans-Oct-2-enoyl-[acyl-carrier protein] → NAD+ + Octanoyl-ACP (n-C8:0ACP)  (cytosol)
   Genes: SAUG_RS13060
   MetaNetX MNXR68782

105. 3-oxoacyl-[acyl-carrier-protein] synthase (n-C10:0), EC 2.3.1.41
   H+ + Malonyl-[acyl-carrier protein] + Octanoyl-ACP (n-C8:0ACP) → 3-Oxodecanoyl-[acyl-carrier protein] + acyl carrier protein + CO2  (cytosol)
   Genes: SAUG_RS12925 and SAUG_RS12930
   MetaNetX MNXR81380

106. 3-oxoacyl-[acyl-carrier-protein] reductase (n-C10:0), EC 1.1.1.100
   3-Oxodecanoyl-[acyl-carrier protein] + H+ + NADPH ⇌ (R)-3-Hydroxydecanoyl-[acyl-carrier protein] + NADP+  (cytosol)
   Genes: SAUG_RS14175
   MetaNetX MNXR68183

107. 3-hydroxyacyl-[acyl-carrier-protein] dehydratase (n-C10:0), EC 4.2.1.59
   (R)-3-Hydroxydecanoyl-[acyl-carrier protein] → H2O + trans-Dec-2-enoyl-[acyl-carrier protein]  (cytosol)
   MetaNetX MNXR68167

108. enoyl-[acyl-carrier-protein] reductase (NADH) (n-C10:0), EC 1.3.1.9
   H+ + NADH + trans-Dec-2-enoyl-[acyl-carrier protein] → Decanoyl-ACP (n-C10:0ACP) + NAD+  (cytosol)
   Genes: SAUG_RS13060
   MetaNetX MNXR68768

109. 3-oxoacyl-[acyl-carrier-protein] synthase (n-C12:0), EC 2.3.1.41
   Decanoyl-ACP (n-C10:0ACP) + H+ + Malonyl-[acyl-carrier protein] → 3-Oxododecanoyl-[acyl-carrier protein] + acyl carrier protein + CO2  (cytosol)
   Genes: SAUG_RS12930 and SAUG_RS12925
   MetaNetX MNXR81381

110. 3-oxoacyl-[acyl-carrier-protein] reductase (n-C12:0), EC 1.1.1.100
   3-Oxododecanoyl-[acyl-carrier protein] + H+ + NADPH ⇌ (R)-3-Hydroxydodecanoyl-[acyl-carrier protein] + NADP+  (cytosol)
   Genes: SAUG_RS14175
   MetaNetX MNXR68184

111. 3-hydroxyacyl-[acyl-carrier-protein] dehydratase (n-C12:0), EC 4.2.1.59
   (R)-3-Hydroxydodecanoyl-[acyl-carrier protein] → H2O + trans-Dodec-2-enoyl-[acyl-carrier protein]  (cytosol)
   MetaNetX MNXR68168

112. enoyl-[acyl-carrier-protein] reductase (NADH) (n-C12:0), EC 1.3.1.9
   H+ + NADH + trans-Dodec-2-enoyl-[acyl-carrier protein] → Dodecanoyl-ACP (n-C12:0ACP) + NAD+  (cytosol)
   Genes: SAUG_RS13060
   MetaNetX MNXR68770

113. 3-oxoacyl-[acyl-carrier-protein] synthase (n-C14:0), EC 2.3.1.41
   Dodecanoyl-ACP (n-C12:0ACP) + H+ + Malonyl-[acyl-carrier protein] → 3-Oxotetradecanoyl-[acyl-carrier protein] + acyl carrier protein + CO2  (cytosol)
   Genes: SAUG_RS12930 and SAUG_RS12925
   MetaNetX MNXR81382

114. 3-oxoacyl-[acyl-carrier-protein] reductase (n-C14:0), EC 1.1.1.100
   3-Oxotetradecanoyl-[acyl-carrier protein] + H+ + NADPH ⇌ (R)-3-Hydroxytetradecanoyl-[acyl-carrier protein] + NADP+  (cytosol)
   Genes: SAUG_RS14175
   MetaNetX MNXR68185

115. 3-hydroxyacyl-[acyl-carrier-protein] dehydratase (n-C14:0), EC 4.2.1.59
   (R)-3-Hydroxytetradecanoyl-[acyl-carrier protein] → H2O + trans-Tetradec-2-enoyl-[acyl-carrier protein]  (cytosol)
   MetaNetX MNXR68170

116. enoyl-[acyl-carrier-protein] reductase (NADH) (n-C14:0), EC 1.3.1.9
   H+ + NADH + trans-Tetradec-2-enoyl-[acyl-carrier protein] → Myristoyl-ACP (n-C14:0ACP) + NAD+  (cytosol)
   Genes: SAUG_RS13060
   MetaNetX MNXR68773

117. 3-oxoacyl-[acyl-carrier-protein] synthase (n-C16:0), EC 2.3.1.41
   H+ + Malonyl-[acyl-carrier protein] + Myristoyl-ACP (n-C14:0ACP) → 3-Oxohexadecanoyl-[acyl-carrier protein] + acyl carrier protein + CO2  (cytosol)
   Genes: SAUG_RS12925 and SAUG_RS12930
   MetaNetX MNXR81383

118. 3-oxoacyl-[acyl-carrier-protein] reductase (n-C16:0), EC 1.1.1.100
   3-Oxohexadecanoyl-[acyl-carrier protein] + H+ + NADPH ⇌ R-3-hydroxypalmitoyl-[acyl-carrier protein] + NADP+  (cytosol)
   Genes: SAUG_RS14175
   MetaNetX MNXR68186

119. 3-hydroxyacyl-[acyl-carrier-protein] dehydratase (n-C16:0), EC 4.2.1.59
   R-3-hydroxypalmitoyl-[acyl-carrier protein] → H2O + trans-Hexadec-2-enoyl-[acyl-carrier protein]  (cytosol)
   MetaNetX MNXR68172

120. enoyl-[acyl-carrier-protein] reductase (NADH) (n-C16:0), EC 1.3.1.9
   H+ + NADH + trans-Hexadec-2-enoyl-[acyl-carrier protein] → NAD+ + Palmitoyl-ACP (n-C16:0ACP)  (cytosol)
   Genes: SAUG_RS13060
   MetaNetX MNXR74372

121. 3-oxoacyl-[acyl-carrier-protein] synthase (n-C18:0), EC 2.3.1.41
   H+ + Malonyl-[acyl-carrier protein] + Palmitoyl-ACP (n-C16:0ACP) → 3-Oxooctadecanoyl-[acyl-carrier protein] + acyl carrier protein + CO2  (cytosol)
   Genes: SAUG_RS12930 and SAUG_RS12925
   MetaNetX MNXR79893

122. 3-oxoacyl-[acyl-carrier-protein] reductase (n-C18:0), EC 1.1.1.100
   3-Oxooctadecanoyl-[acyl-carrier protein] + H+ + NADPH ⇌ (R)-3-Hydroxyoctadecanoyl-[acyl-carrier protein] + NADP+  (cytosol)
   Genes: SAUG_RS14175
   MetaNetX MNXR27735

123. 3-hydroxyacyl-[acyl-carrier-protein] dehydratase (n-C18:0), EC 4.2.1.59
   (R)-3-Hydroxyoctadecanoyl-[acyl-carrier protein] → H2O + trans-octadec-2-enoyl-[acyl-carrier protein]  (cytosol)
   MetaNetX MNXR27736

124. enoyl-[acyl-carrier-protein] reductase (NADH) (n-C18:0), EC 1.3.1.9
   H+ + NADH + trans-octadec-2-enoyl-[acyl-carrier protein] → NAD+ + Octadecanoyl-ACP (n-C18:0ACP)  (cytosol)
   Genes: SAUG_RS13060
   MetaNetX MNXR27738

Genes: SAUG_RS14175, SAUG_RS12925, SAUG_RS12930, SAUG_RS06375, SAUG_RS09240, SAUG_RS13060, SAUG_RS09490, SAUG_RS09250, SAUG_RS09500, SAUG_RS11240, SAUG_RS06705